Transport, extracellular in Enterococcus faecalis 62 (part 2 of 2)
Subsystem of AGORA2 Enterococcus faecalis 62, a genome-scale metabolic model of Enterococcus faecalis 62, version 2.01. It holds 178 reactions and 199 genes.

82. Glycyl-L-phenylalanine transport via ABC system
   ATP [cytosol] + Glycylphenylalanine [extracellular space] + H2O [cytosol] → ADP [cytosol] + Glycylphenylalanine [cytosol] + H+ [cytosol] + phosphate [cytosol]
   Genes: (EF62_RS00910 or EF62_RS06530) or (EF62_RS06520 or EF62_RS00900) or (EF62_RS06525 or EF62_RS00915) or (EF62_RS15770 or EF62_RS04935 or EF62_RS02370 or EF62_RS11060 or EF62_RS06505 or EF62_RS07680 or EF62_RS00810 or EF62_RS06040 or EF62_RS00605 or EF62_RS14810 or EF62_RS15435 or EF62_RS04940 or EF62_RS00895 or EF62_RS09665)

83. Glycyl-L-proline transport via ABC system
   ATP [cytosol] + Glycylproline [extracellular space] + H2O [cytosol] → ADP [cytosol] + Glycylproline [cytosol] + H+ [cytosol] + phosphate [cytosol]
   Genes: (EF62_RS06530 or EF62_RS00910) or (EF62_RS00900 or EF62_RS06520) or (EF62_RS00915 or EF62_RS06525) or (EF62_RS04935 or EF62_RS15770 or EF62_RS02370 or EF62_RS11060 or EF62_RS06505 or EF62_RS00810 or EF62_RS07680 or EF62_RS06040 or EF62_RS00605 or EF62_RS14810 or EF62_RS04940 or EF62_RS15435 or EF62_RS00895 or EF62_RS09665)

84. Glycyl-L-tyrosine transport via ABC system
   ATP [cytosol] + Glycyl-L-tyrosine [extracellular space] + H2O [cytosol] → ADP [cytosol] + Glycyl-L-tyrosine [cytosol] + H+ [cytosol] + phosphate [cytosol]
   Genes: (EF62_RS06530 or EF62_RS00910) or (EF62_RS00900 or EF62_RS06520) or (EF62_RS06525 or EF62_RS00915) or (EF62_RS14810 or EF62_RS00605 or EF62_RS06040 or EF62_RS00895 or EF62_RS09665 or EF62_RS15435 or EF62_RS04940 or EF62_RS11060 or EF62_RS02370 or EF62_RS04935 or EF62_RS15770 or EF62_RS00810 or EF62_RS07680 or EF62_RS06505)

85. Glycine Reversible Transport via Proton Symport
   Glycine [extracellular space] + H+ [extracellular space] ⇌ Glycine [cytosol] + H+ [cytosol]
   Genes: 936153.3.1498_7.peg

86. guanine transport in via proton symport
   Guanine [extracellular space] + H+ [extracellular space] → Guanine [cytosol] + H+ [cytosol]

87. H2O Transport via Diffusion
   H2O [extracellular space] ⇌ H2O [cytosol]

88. Heme transport via ABC system, EC 3.6.3.41
   ATP [cytosol] + H2O [cytosol] + Protoheme [extracellular space] → ADP [cytosol] + H+ [cytosol] + Protoheme [cytosol] + phosphate [cytosol]

89. Mercury (Hg+2) ABC transporter
   ATP [cytosol] + H2O [cytosol] + Hg2+ [cytosol] → ADP [cytosol] + H+ [cytosol] + Hg2+ [extracellular space] + phosphate [cytosol]
   Genes: EF62_RS06345 or EF62_RS14335 or EF62_RS09455 or EF62_RS05805

90. L-histidine reversible transport via proton symport
   H+ [extracellular space] + L-histidine [extracellular space] ⇌ H+ [cytosol] + L-histidine [cytosol]

91. Hydroxymethylpyrimidine transport via ABC
   4-Amino-5-hydroxymethyl-2-methylpyrimidine [extracellular space] + ATP [cytosol] + H2O [cytosol] → 4-Amino-5-hydroxymethyl-2-methylpyrimidine [cytosol] + ADP [cytosol] + H+ [cytosol] + phosphate [cytosol]
   Genes: 936153.3.2860_29.peg or 936153.3.2861_26.peg

92. Hypoxanthine Transport
   Hypoxanthine [extracellular space] ⇌ Hypoxanthine [cytosol]
   Genes: EF62_RS07490 or EF62_RS00220

93. L-isoleucine reversible transport via proton symport
   H+ [extracellular space] + L-isoleucine [extracellular space] ⇌ H+ [cytosol] + L-isoleucine [cytosol]
   Genes: EF62_RS03195

94. Transport of L-Isoleucine  via Sodium Symport
   L-isoleucine [extracellular space] + Sodium [extracellular space] → L-isoleucine [cytosol] + Sodium [cytosol]
   Genes: 936153.3.604_27.peg

95. Lactulose transport via proton symport
   H+ [extracellular space] + Lactulose [extracellular space] ⇌ H+ [cytosol] + Lactulose [cytosol]

96. Lactose transport via PEP:Pyr PTS, EC 2.8.3.1
   Lactose [extracellular space] + Phosphoenolpyruvate [cytosol] → Lactose 6-phosphate [cytosol] + Pyruvate [cytosol]
   Genes: EF62_RS04505 or EF62_RS04500 or EF62_RS04505

97. L-leucine reversible transport via proton symport
   H+ [extracellular space] + L-leucine [extracellular space] ⇌ H+ [cytosol] + L-leucine [cytosol]
   Genes: EF62_RS03195

98. Transport of L-Leucine via Sodium Symport
   L-leucine [extracellular space] + Sodium [extracellular space] → L-leucine [cytosol] + Sodium [cytosol]
   Genes: 936153.3.604_27.peg

99. L-lysine reversible transport via proton symport
   H+ [extracellular space] + L-lysine [extracellular space] ⇌ H+ [cytosol] + L-lysine [cytosol]
   Genes: 936153.3.607_25.peg or 936153.3.608_27.peg

100. L-Lactate Reversible Transport via Proton Symport
   H+ [extracellular space] + L-lactate [extracellular space] ⇌ H+ [cytosol] + L-lactate [cytosol]

101. maltohexaose transport via ABC system
   ATP [cytosol] + H2O [cytosol] + Maltohexaose [extracellular space] → ADP [cytosol] + H+ [cytosol] + Maltohexaose [cytosol] + phosphate [cytosol]
   Genes: EF62_RS09165 or EF62_RS09160 or EF62_RS09170

102. Maltotriose transport via ABC system, EC 3.6.3
   ATP [cytosol] + H2O [cytosol] + maltotriose [extracellular space] → ADP [cytosol] + H+ [cytosol] + maltotriose [cytosol] + phosphate [cytosol]
   Genes: EF62_RS09170 and EF62_RS09160 and unknown gene and EF62_RS09165

103. maltose transport via ABC system, EC 3.6.3.19
   ATP [cytosol] + H2O [cytosol] + Maltose [extracellular space] → ADP [cytosol] + H+ [cytosol] + Maltose [cytosol] + phosphate [cytosol]
   Genes: (EF62_RS12920 and EF62_RS12910 and EF62_RS12915) or EF62_RS06665 or (EF62_RS09170 and EF62_RS09165 and EF62_RS09160)

104. maltose transport via PEP:Pyr PTS
   Maltose [extracellular space] + Phosphoenolpyruvate [cytosol] → Maltose 6-phosphate [cytosol] + Pyruvate [cytosol]
   Genes: (EF62_RS06760 or EF62_RS02200) and unknown gene and EF62_RS05585 and (EF62_RS06760 or EF62_RS02200)

105. L-malate reversible transport via proton symport
   H+ [extracellular space] + L-malate [extracellular space] ⇌ H+ [cytosol] + L-malate [cytosol]

106. mannose transport via ABC transporter
   ATP [cytosol] + H2O [cytosol] + D-Mannose [extracellular space] → ADP [cytosol] + H+ [cytosol] + D-Mannose [cytosol] + phosphate [cytosol]

107. D-mannose transport via PEP:Pyr PTS
   D-Mannose [extracellular space] + Phosphoenolpyruvate [cytosol] → D-Mannose 6-phosphate [cytosol] + Pyruvate [cytosol]
   Genes: (EF62_RS11855 or EF62_RS01475 or EF62_RS02170 or EF62_RS11300) or (EF62_RS05585 and (EF62_RS11865 or EF62_RS02155 or EF62_RS02160) and (EF62_RS11860 or EF62_RS11305 or EF62_RS02165 or EF62_RS01470) and (EF62_RS11870 or EF62_RS02160) and unknown gene)

108. L-methionyl-L-alanine transport via ABC system
   ATP [cytosol] + H2O [cytosol] + L-methionyl-L-alanine [extracellular space] → ADP [cytosol] + H+ [cytosol] + L-methionyl-L-alanine [cytosol] + phosphate [cytosol]
   Genes: (EF62_RS00910 or EF62_RS06530) or (EF62_RS06520 or EF62_RS00900) or (EF62_RS06525 or EF62_RS00915) or (EF62_RS00810 or EF62_RS07680 or EF62_RS06505 or EF62_RS15770 or EF62_RS04935 or EF62_RS11060 or EF62_RS02370 or EF62_RS15435 or EF62_RS04940 or EF62_RS00895 or EF62_RS09665 or EF62_RS00605 or EF62_RS14810 or EF62_RS06040)

109. D-methionine transport via ABC system
   ATP [cytosol] + H2O [cytosol] + D-Methionine [extracellular space] → ADP [cytosol] + H+ [cytosol] + D-Methionine [cytosol] + phosphate [cytosol]
   Genes: (EF62_RS13895 or EF62_RS12540) and (EF62_RS01400 or EF62_RS12535 or EF62_RS13890) and unknown gene

110. L-methionine S-oxide transport via ABC system
   ATP [cytosol] + H2O [cytosol] + L-Methionine Sulfoxide [extracellular space] → ADP [cytosol] + H+ [cytosol] + L-Methionine Sulfoxide [cytosol] + phosphate [cytosol]
   Genes: (EF62_RS01400 or EF62_RS13890 or EF62_RS12535) and (EF62_RS13895 or EF62_RS12540) and unknown gene

111. L-methionine R-oxide transport via ABC system
   ATP [cytosol] + H2O [cytosol] + L-methionine-R-sulfoxide [extracellular space] → ADP [cytosol] + H+ [cytosol] + L-methionine-R-sulfoxide [cytosol] + phosphate [cytosol]
   Genes: (EF62_RS01400 or EF62_RS13890 or EF62_RS12535) and (EF62_RS12540 or EF62_RS13895) and unknown gene

112. L-methionine transport via ABC system
   ATP [cytosol] + H2O [cytosol] + L-methionine [extracellular space] → ADP [cytosol] + H+ [cytosol] + L-methionine [cytosol] + phosphate [cytosol]
   Genes: 936153.3.1495_23.peg or 936153.3.2382_25.peg or 936153.3.2383_24.peg or 936153.3.2384_23.peg or 936153.3.2391_28.peg or 936153.3.2392_27.peg or 936153.3.2393_26.peg or 936153.3.2643_25.peg or 936153.3.2645_23.peg or 936153.3.266_25.peg or 936153.3.268_23.peg

113. Menaquinone Secretion/ Uptake (Menaquinone 8)
   Menaquinone 8 [cytosol] ⇌ Menaquinone 8 [extracellular space]

114. mannitol transport via PEP:Pyr PTS
   D-Mannitol [extracellular space] + Phosphoenolpyruvate [cytosol] → D-Mannitol 1-phosphate [cytosol] + Pyruvate [cytosol]
   Genes: (EF62_RS03875 or EF62_RS03855) and (EF62_RS03880 or EF62_RS03865) and EF62_RS05585 and (EF62_RS03855 or EF62_RS03875) and unknown gene

115. manganese transport via ABC system, EC 3.6.3.35
   ATP [cytosol] + H2O [cytosol] + Mn2+ [extracellular space] → ADP [cytosol] + H+ [cytosol] + Mn2+ [cytosol] + phosphate [cytosol]
   Genes: (EF62_RS12510 or EF62_RS04955) and (EF62_RS04960 or EF62_RS12515) and unknown gene and (EF62_RS04950 or EF62_RS12505)

116. manganese transport in via proton symport
   H+ [extracellular space] + Mn2+ [extracellular space] → H+ [cytosol] + Mn2+ [cytosol]
   Genes: EF62_RS07665 or EF62_RS11605

117. Menaquinone 7 secretion
   Menaquinone 7 [cytosol] → Menaquinone 7 [extracellular space]

118. Transport of Thf, Extracellular
   5-Methyltetrahydrofolate [cytosol] → 5-Methyltetrahydrofolate [extracellular space]

119. Nicotinic acid transport in via ABC transporter
   ATP [cytosol] + H2O [cytosol] + Nicotinate [extracellular space] → ADP [cytosol] + H+ [cytosol] + Nicotinate [cytosol] + phosphate [cytosol]
   Genes: 936153.3.1276.peg

120. Sodium Proton Antiporter (H:Na Is 1:1)
   H+ [extracellular space] + Sodium [cytosol] ⇌ H+ [cytosol] + Sodium [extracellular space]
   Genes: (EF62_RS09985 or EF62_RS03575) or ((EF62_RS09985 or EF62_RS03575) and unknown gene)

121. Transport of Ammonium ion, EC 3.2.1.18
   Ammonium [extracellular space] ⇌ Ammonium [cytosol]

122. NMN permease
   NMN [extracellular space] → NMN [cytosol]
   Genes: 936153.3.1091_8.peg

123. O2 transport in via diffusion
   O2 [extracellular space] → O2 [cytosol]

124. Lead (Pb+2) ABC transporter
   ATP [cytosol] + H2O [cytosol] + Lead [cytosol] → ADP [cytosol] + H+ [cytosol] + Lead [extracellular space] + phosphate [cytosol]
   Genes: EF62_RS14335 or EF62_RS06345 or EF62_RS09455 or EF62_RS05805

125. phosphate transport via ABC system, EC 3.6.3.27
   ATP [cytosol] + H2O [cytosol] + phosphate [extracellular space] → ADP [cytosol] + H+ [cytosol] + 2 phosphate [cytosol]
   Genes: EF62_RS10900 and EF62_RS10905 and (EF62_RS10890 or EF62_RS10895) and (EF62_RS10630 or EF62_RS10910)

126. Transport of Orthophosphate, EC 3.2.1.18
   H+ [extracellular space] + phosphate [extracellular space] ⇌ H+ [cytosol] + phosphate [cytosol]
   Genes: EF62_RS13670

127. Pantothenate transport via ECF transporter
   ATP [cytosol] + H2O [cytosol] + (R)-Pantothenate [extracellular space] → ADP [cytosol] + H+ [cytosol] + phosphate [cytosol] + (R)-Pantothenate [cytosol]

128. Diphosphate export via proton symport
   H+ [cytosol] + Diphosphate [cytosol] → H+ [extracellular space] + Diphosphate [extracellular space]
   Genes: EF62_RS13670

129. L-proline transport via ABC system
   ATP [cytosol] + H2O [cytosol] + L-proline [extracellular space] → ADP [cytosol] + H+ [cytosol] + phosphate [cytosol] + L-proline [cytosol]
   Genes: EF62_RS05350 or EF62_RS05355

130. Putrescine-ABC transport, EC 3.6.3.31
   ATP [cytosol] + H2O [cytosol] + Putrescine [extracellular space] → ADP [cytosol] + H+ [cytosol] + phosphate [cytosol] + Putrescine [cytosol]
   Genes: (EF62_RS14450 or EF62_RS08480) and unknown gene and (EF62_RS08470 or EF62_RS14455) and (EF62_RS08465 or EF62_RS14460) and unknown genes and (EF62_RS14465 or EF62_RS08475)

131. Pyridoxamine transport via ECF transporter
   ATP [cytosol] + H2O [cytosol] + Pyridoxamine [extracellular space] → ADP [cytosol] + H+ [cytosol] + phosphate [cytosol] + Pyridoxamine [cytosol]

132. Pyridoxine transport via ECF transporter
   ATP [cytosol] + H2O [cytosol] + Pyridoxine [extracellular space] → ADP [cytosol] + H+ [cytosol] + phosphate [cytosol] + Pyridoxine [cytosol]

133. Pyridoxal transport via ECF transporter
   ATP [cytosol] + H2O [cytosol] + Pyridoxal [extracellular space] → ADP [cytosol] + H+ [cytosol] + phosphate [cytosol] + Pyridoxal [cytosol]

134. Ubiquinone-8 uptake via ABC transporter
   ATP [cytosol] + H2O [cytosol] + Ubiquinone-8 [extracellular space] → ADP [cytosol] + H+ [cytosol] + phosphate [cytosol] + Ubiquinone-8 [cytosol]

135. beta-glucuronidase reaction product export R406
   R406 [cytosol] → R406 [extracellular space]

136. R788 (Fostamatinib) transport in via proton symport
   H+ [extracellular space] + R788 (Fostamatinib) [extracellular space] → H+ [cytosol] + R788 (Fostamatinib) [cytosol]

137. riboflavin transport in via proton symport
   H+ [extracellular space] + Riboflavin [extracellular space] → H+ [cytosol] + Riboflavin [cytosol]
   Genes: EF62_RS09820

138. Postulated Transport Reaction
   Riboflavin [extracellular space] ⇌ Riboflavin [cytosol]
   Genes: 936153.3.1765.peg

139. Riboflavin Transport (ATP Dependent)
   ATP [cytosol] + H2O [cytosol] + Riboflavin [extracellular space] → ADP [cytosol] + H+ [cytosol] + phosphate [cytosol] + Riboflavin [cytosol]
   Genes: 936153.3.1865.peg

140. salicin transport via PEP:Pyr PTS
   Phosphoenolpyruvate [cytosol] + Salicin [extracellular space] → Pyruvate [cytosol] + Salicin 6-phosphate [cytosol]
   Genes: (EF62_RS03445 or EF62_RS14210 or EF62_RS10140) and unknown gene and EF62_RS05585 and (EF62_RS03445 or EF62_RS14210 or EF62_RS10140) and (EF62_RS03445 or EF62_RS14210 or EF62_RS10140)

141. D sorbitol transport via PEPPyr PTS
   Phosphoenolpyruvate [cytosol] + D-glucitol [extracellular space] → Pyruvate [cytosol] + D-Sorbitol 6-phosphate [cytosol]
   Genes: EF62_RS01930 and unknown gene and EF62_RS01940 and EF62_RS01935 and EF62_RS05585

142. L-serine reversible transport via proton symport
   H+ [extracellular space] + L-serine [extracellular space] ⇌ H+ [cytosol] + L-serine [cytosol]

143. sulfate transport in via proton symport
   H+ [extracellular space] + sulfate [extracellular space] ⇌ H+ [cytosol] + sulfate [cytosol]
   Genes: EF62_RS06580 or EF62_RS00455

144. spermidine transport via ABC system, EC 3.6.3.31
   ATP [cytosol] + H2O [cytosol] + Spermidine [extracellular space] → ADP [cytosol] + H+ [cytosol] + phosphate [cytosol] + Spermidine [cytosol]
   Genes: unknown gene and (EF62_RS08480 or EF62_RS14450) and (EF62_RS08470 or EF62_RS14455) and (EF62_RS08465 or EF62_RS14460) and (EF62_RS08475 or EF62_RS14465) and unknown genes

145. succinate transport via proton symport
   H+ [extracellular space] + Succinate [extracellular space] ⇌ H+ [cytosol] + Succinate [cytosol]

146. sucrose transport via PEP:Pyr PTS, EC 2.7.1.69
   Phosphoenolpyruvate [cytosol] + Sucrose [extracellular space] → Pyruvate [cytosol] + Sucrose 6-phosphate [cytosol]
   Genes: (EF62_RS10110 or EF62_RS13630 or EF62_RS04750) and EF62_RS05585 and (EF62_RS04750 or EF62_RS13630 or EF62_RS10110) and unknown gene

147. Tetrahydrofolate secretion
   5,6,7,8-Tetrahydrofolate [cytosol] → 5,6,7,8-Tetrahydrofolate [extracellular space]

148. thiamine transport via ABC system
   ATP [cytosol] + H2O [cytosol] + Thiamin [extracellular space] → ADP [cytosol] + H+ [cytosol] + phosphate [cytosol] + Thiamin [cytosol]
   Genes: 936153.3.130.peg

149. Thiamine Transport in via Proton Antiport
   H+ [cytosol] + Thiamin [extracellular space] ⇌ H+ [extracellular space] + Thiamin [cytosol]
   Genes: EF62_RS01725

150. L-threonine reversible transport via proton symport
   H+ [extracellular space] + L-threonine [extracellular space] ⇌ H+ [cytosol] + L-threonine [cytosol]

151. Trimethylamine N-oxide transport via proton symport, reversible
   H+ [extracellular space] + Trimethylamine N-oxide [extracellular space] ⇌ H+ [cytosol] + Trimethylamine N-oxide [cytosol]

152. Trimethylamine transport via proton symport, reversible
   H+ [extracellular space] + trimethylamine [extracellular space] ⇌ H+ [cytosol] + trimethylamine [cytosol]

153. trehalose transport via PEP:Pyr PTS, EC 2.7.1.69
   Phosphoenolpyruvate [cytosol] + Trehalose [extracellular space] → Pyruvate [cytosol] + alpha,alpha-Trehalose 6-phosphate [cytosol]
   Genes: unknown gene and EF62_RS12870 and EF62_RS05585 and EF62_RS12870

154. L-tryptophan reversible transport via proton symport
   H+ [extracellular space] + L-tryptophan [extracellular space] ⇌ H+ [cytosol] + L-tryptophan [cytosol]

155. Tyramine transport in via proton symport reversible
   H+ [extracellular space] + Tyramine [extracellular space] ⇌ H+ [cytosol] + Tyramine [cytosol]

156. L-tyrosine reversible transport via proton symport
   H+ [extracellular space] + L-tyrosine [extracellular space] ⇌ H+ [cytosol] + L-tyrosine [cytosol]
   Genes: 936153.3.971.peg

157. uracil transport in via proton symport
   H+ [extracellular space] + uracil [extracellular space] → H+ [cytosol] + uracil [cytosol]
   Genes: EF62_RS01725 or EF62_RS10710

158. L-valine reversible transport via proton symport
   H+ [extracellular space] + L-valine [extracellular space] ⇌ H+ [cytosol] + L-valine [cytosol]
   Genes: EF62_RS03195

159. L-Valine Transport in via Sodium Symport
   Sodium [extracellular space] + L-valine [extracellular space] → Sodium [cytosol] + L-valine [cytosol]
   Genes: 936153.3.604_27.peg

160. xanthine transport in via proton symport
   H+ [extracellular space] + Xanthine [extracellular space] → H+ [cytosol] + Xanthine [cytosol]
   Genes: 936153.3.2491.peg or 936153.3.2587.peg

161. zinc transport via ABC system, EC 3.6.3.5
   ATP [cytosol] + H2O [cytosol] + Zinc [extracellular space] → ADP [cytosol] + H+ [cytosol] + phosphate [cytosol] + Zinc [cytosol]
   Genes: EF62_RS02345 and EF62_RS02350 and EF62_RS02340

162. Major Facilitator (Mfs) Tcdb:2.A.18.6.3
   L-glutamate [extracellular space] + Sodium [extracellular space] → L-glutamate [cytosol] + Sodium [cytosol]
   Genes: EF62_RS03755

163. Major Facilitator(MFS) TCDB:2.A.1.14.6
   Chloride [extracellular space] ⇌ Chloride [cytosol]
   Genes: EF62_RS00470

164. 7-Aminoclonazepam transport, reversible, hypothetical reaction
   7-Aminoclonazepam [extracellular space] ⇌ 7-Aminoclonazepam [cytosol]

165. 7-Amino Nitrozepam transport, reversible, hypothetical reaction
   7-Amino Nitrozepam [extracellular space] ⇌ 7-Amino Nitrozepam [cytosol]

166. Chloramphenicol transport, reversible, hypothetical reaction
   Chloramphenicol [extracellular space] ⇌ Chloramphenicol [cytosol]

167. Clonazepam transport, reversible, hypothetical reaction
   Clonazepam [extracellular space] ⇌ Clonazepam [cytosol]

168. Nitrosochloramphenicol transport, reversible, hypothetical reaction
   Nitrosochloramphenicol [extracellular space] ⇌ Nitrosochloramphenicol [cytosol]

169. Nitrazepam transport, reversible, hypothetical reaction
   Nitrazepam, Benzalin, Neozepam [extracellular space] ⇌ Nitrazepam, Benzalin, Neozepam [cytosol]

170. Copper transport via ABC system, EC 3.6.3.4
   ATP [cytosol] + Cu2+ [extracellular space] + H2O [cytosol] → ADP [cytosol] + Cu2+ [cytosol] + H+ [cytosol] + phosphate [cytosol]
   Genes: EF62_RS06345 or EF62_RS14335 or EF62_RS03585 or EF62_RS09455 or EF62_RS05805

171. Copper export via ATPase, EC 3.6.3, 3.6.3.4
   ATP [cytosol] + Cu2+ [cytosol] + H2O [cytosol] → ADP [cytosol] + Cu2+ [extracellular space] + H+ [cytosol] + phosphate [cytosol]
   Genes: EF62_RS03585 or EF62_RS05805 or EF62_RS09455 or EF62_RS14335 or EF62_RS06345

172. potassium transport via uniport reversible (facilitated diffusion)
   potassium [extracellular space] ⇌ potassium [cytosol]

173. potassium proton antiporter irreversible
   H+ [extracellular space] + potassium [cytosol] → H+ [cytosol] + potassium [extracellular space]
   Genes: EF62_RS03570 or EF62_RS00095

174. ammonium transport out via K+ antiport
   potassium [cytosol] + Ammonium [extracellular space] → potassium [extracellular space] + Ammonium [cytosol]
   Genes: EF62_RS04740

175. magnesium transport via ABC system, EC 3.6.3.2
   ATP [cytosol] + H2O [cytosol] + magnesium [extracellular space] → ADP [cytosol] + H+ [cytosol] + magnesium [cytosol] + phosphate [cytosol]

176. magnesium transport in/out via permease (no H+)
   magnesium [cytosol] ⇌ magnesium [extracellular space]
   Genes: EF62_RS07205

177. D-ribose transport out via ABC system
   ATP [cytosol] + H2O [cytosol] + D-ribose [cytosol] → ADP [cytosol] + H+ [cytosol] + phosphate [cytosol] + D-ribose [extracellular space]
   Genes: unknown gene and EF62_RS00245 and unknown genes

178. D-ribose transport via ABC system, EC 3.6.3.17
   ATP [cytosol] + H2O [cytosol] + D-ribose [extracellular space] → ADP [cytosol] + H+ [cytosol] + phosphate [cytosol] + D-ribose [cytosol]
   Genes: (unknown gene and EF62_RS00245 and unknown genes or EF62_RS00240